One subsystem of AGORA2 Streptococcus pneumoniae GA17371, a genome-scale metabolic model of Streptococcus pneumoniae GA17371, version 2.01: 3 reactions and 6 genes.

- NAD+ + Prephenate → 3-(4-hydroxyphenyl)pyruvate + CO2 + NADH in the cytosol. prephenate dehydrogenase (EC 1.3.1.12), encoded by 760786.3.1282_15.peg.
- 2-Oxoglutarate + L-tyrosine ⇌ 3-(4-hydroxyphenyl)pyruvate + L-glutamate in the cytosol. Tyrosine Transaminase (EC 2.6.1.1, 2.6.1.5, 2.6.1.57, 2.6.1.9), encoded by 760786.3.22_18.peg or 760786.3.922_21.peg or 760786.3.923_21.peg or 760786.3.943_21.peg.
- NADP+ + Prephenate → 3-(4-hydroxyphenyl)pyruvate + CO2 + NADPH in the cytosol. PrephenateNADP+ oxidoreductase(decarboxylating) (EC 1.3.1.13), encoded by SPAR45_RS09730.

Subsystem: Tyrosine metabolism